1,4-dimethylbenzene degradation to 4-methylbenzoate in Limosilactobacillus reuteri
Subsystem of I49 (AGStecher/OMM12-Resource), a genome-scale metabolic model of Limosilactobacillus reuteri. It holds 8 reactions and 1 gene.

reaction | equation | compartment | EC | gene rule | PMID
rxn00957_c0: 4-hydroxybenzaldehyde:NAD+ oxidoreductase | H2O + NAD + p-Hydroxybenzaldehyde ⇌ 2 H+ + NADH + 4-Hydroxybenzoate | cytosol | 1.2.1.28 | - | -
rxn01032_c0: Benzaldehyde:NAD+ oxidoreductase | H2O + NAD + Benzaldehyde ⇌ 2 H+ + NADH + Benzoate | cytosol | 1.2.1.29 | - | -
rxn01902_c0: Phenylethylalcohol:NAD+ oxidoreductase | NAD + 2-phenylethanol ⇌ H+ + NADH + alpha-Tolualdehyde | cytosol | 1.1.1.1 | QQR15284_1 | -
rxn02996_c0: 4-Hydroxyphenylethanol:NAD+ oxidoreductase | NAD + Tyrosol ⇌ H+ + NADH + 4-Hydroxyphenylacetaldehyde | cytosol | 1.1.1.1 | QQR15284_1 | -
rxn03601_c0: p-Methylbenzaldehyde:NADP+ oxidoreductase | H2O + NADP + p-Tolualdehyde ⇌ 2 H+ + NADPH + Toluate | cytosol | 1.2.1.28 | - | -
rxn03934_c0: rxn03934 | H2O + NADP + o-Tolualdehyde ⇌ 2 H+ + NADPH + o-Toluate | cytosol | 1.2.1.28 | - | -
rxn03935_c0: rxn03935 | H2O + NADP + m-Tolualdehyde ⇌ 2 H+ + NADPH + m-toluate | cytosol | 1.2.1.28 | - | -
rxn07482_c0: 3-hydroxybenzaldehyde:NAD+ oxidoreductase | H2O + NAD + 3-Hydroxybenzaldehyde ⇌ 2 H+ + NADH + 3-Hydroxybenzoate | cytosol | 1.2.1.28 | - | -